One subsystem of KBase model GCF_000092245.1, a genome-scale metabolic model of Arcobacter nitrofigilis DSM 7299: 4 reactions and 4 genes.
The model file names no subsystems; reactions are grouped by the subsystem or pathway that their identifiers have in BiGG, VMH, KEGG or MetaCyc, so a group may be only a fragment of its pathway.

reaction | equation | compartment | EC | gene rule | PMID
3-Hydroxypropionyl-CoA hydro-lyase | 3-Hydroxypropanoyl-CoA ⇌ H2O + Acrylyl-CoA | cytosol | 4.2.1.116, 4.2.1.17 | ARNIT_RS06725 | -
L-aspartate 1-carboxy-lyase (beta-alanine-forming) | L-Aspartate + H+ → CO2 + beta-Alanine | cytosol | 4.1.1.11, 4.1.1.15 | ARNIT_RS03465 | -
3-aminopropanal:NAD+ oxidoreductase | NADH + 2 H+ + beta-Alanine ⇌ H2O + NAD + 3-Aminopropanal | cytosol | 1.2.1.-, 1.2.1.19, 1.2.1.3 | ARNIT_RS13950 | -
(R)-Pantoate:beta-alanine ligase (AMP-forming) | ATP + beta-Alanine + Pantoate → PPi + AMP + 2 H+ + PAN | cytosol | 6.3.2.1 | ARNIT_RS14400 | -

Genes: ARNIT_RS06725, ARNIT_RS03465, ARNIT_RS13950, ARNIT_RS14400

Subsystem: beta-Alanine metabolism